Path2Models BMID000000140374: Polycyclic aromatic hydrocarbon degradation
Organism: Pantoea ananatis (strain LMG 20103)
1 reaction and 2 genes.
The model assigns no subsystems; reactions are grouped by the KEGG pathway of their KEGG reaction, so a group may be only a fragment of its pathway. Arrows are two-way because the pipeline did not curate directions.

1. Protocatechuate:oxygen 3,4-oxidoreductase (decyclizing) (MNXR4119_i), EC 1.13.11.3
   2 H(+) + 3-carboxy-cis,cis-muconate(3-) <-> 3,4-dihydroxybenzoate + dioxygen  (intracellular)
   Genes: PANA_3343 or PANA_3344

Genes: PANA_3343, PANA_3344